Gut microbiome atlas model msp_0603c: Reactions with no subsystem (part 2 of 2)
Organism: Selenomonas artemidis (metagenomic species pangenome msp_0603c)
371 reactions.

- H2O + two disacharide linked murein units, pentapeptide crosslinked tetrapeptide (A2pm->D-ala) (middle of chain) ⇌ two linked disacharide pentapeptide and tetrapeptide murein units (uncrosslinked, middle of chain) in the cytosol. murein D,D-endopeptidase (murein5px4p) (periplasm), no gene assigned.
- H2O + 5'-Ribonucleotide → Phosphate + H+ + Ribonucleoside in the cytosol. 5'-ribonucleotide phosphohydrolase (EC 3.1.3.5), no gene assigned.
- ATP + CoA + H+ + fa1 → PPi + AMP + fa1coa in the cytosol. FACOAL140(ISO) (EC 6.2.1.3), no gene assigned.
- Glycerol-3-phosphate + 0.1 Palmitoyl-CoA + 0.03 strcoa + 0.03 Myristoyl-CoA + 0.07 fa11coa + 0.17 fa12coa + 0.01 fa1coa + 0.2 fa3coa + 0.34 fa4coa + 0.05 fa6coa ⇌ CoA + 0.01 1ag3p_BS in the cytosol. G3POA_BS (EC 2.3.1.15), no gene assigned.
- Glycerol-3-phosphate + 0.1 Palmitoyl-CoA + 0.03 strcoa + 0.03 Myristoyl-CoA + 0.07 Iso-C17:0 CoA + 0.17 Anteiso-C17:0 CoA + 0.01 Iso-C14:0 CoA + 0.2 Iso-C15:0 CoA + 0.34 Anteiso-C15:0 CoA + 0.05 Iso-C16:0 CoA ⇌ CoA + 0.01 1ag3p_BS in the cytosol. glycerol-3-phosphate O-acyltransferase (EC 2.3.1.15), no gene assigned.
- Glycerol-3-phosphate + fa1coa → CoA + 1-isotetradecanoyl-sn-glycerol 3-phosphate in the cytosol. isotetradecanoyl-glycerol-3-phosphate O-acyltransferase (EC 2.3.1.15), no gene assigned.
- fa1coa + 1-isotetradecanoyl-sn-glycerol 3-phosphate → CoA + 1,2-diisotetradecanoyl-sn-glycerol 3-phosphate in the cytosol. isotetradecanoyl-1-acylglycerol-3-phosphate O-acyltransferase (EC 2.3.1.51), no gene assigned.
- ATP + CoA + H+ + fa4 → PPi + AMP + fa4coa in the cytosol. FACOAL150(anteiso) (EC 6.2.1.3), no gene assigned.
- Glycerol-3-phosphate + fa4coa → CoA + 1-anteisopentadecanoyl-sn-glycerol 3-phosphate in the cytosol. anteisopentadecanoyl-glycerol-3-phosphate O-acyltransferase (EC 2.3.1.15), no gene assigned.
- fa4coa + 1-anteisopentadecanoyl-sn-glycerol 3-phosphate → CoA + 1,2-dianteisopentadecanoyl-sn-glycerol 3-phosphate in the cytosol. anteisopentadecanoyl-1-acylglycerol-3-phosphate O-acyltransferase (EC 2.3.1.51), no gene assigned.
- ATP + CoA + H+ + fa3 → PPi + AMP + fa3coa in the cytosol. FACOAL150(ISO) (EC 6.2.1.3), no gene assigned.
- Glycerol-3-phosphate + fa3coa → CoA + 1-isopentadecanoyl-sn-glycerol 3-phosphate in the cytosol. isopentadecanoyl-glycerol-3-phosphate O-acyltransferase (EC 2.3.1.15), no gene assigned.
- fa3coa + 1-isopentadecanoyl-sn-glycerol 3-phosphate → CoA + 1,2-diisopentadecanoyl-sn-glycerol 3-phosphate in the cytosol. isopentadecanoyl-1-acylglycerol-3-phosphate O-acyltransferase (EC 2.3.1.51), no gene assigned.
- ATP + CoA + H+ + fa6 → PPi + AMP + fa6coa in the cytosol. FACOAL160(ISO) (EC 6.2.1.3), no gene assigned.
- Glycerol-3-phosphate + fa6coa → CoA + 1-isohexadecanoyl-sn-glycerol 3-phosphate in the cytosol. isohexadecanoyl-glycerol-3-phosphate O-acyltransferase (EC 2.3.1.15), no gene assigned.
- fa6coa + 1-isohexadecanoyl-sn-glycerol 3-phosphate → CoA + 1,2-diisohexadecanoyl-sn-glycerol 3-phosphate in the cytosol. isohexadecanoyl-1-acylglycerol-3-phosphate O-acyltransferase (EC 2.3.1.51), no gene assigned.
- ATP + CoA + H+ + fa12 → PPi + AMP + fa12coa in the cytosol. FACOAL170(anteiso) (EC 6.2.1.3), no gene assigned.
- Glycerol-3-phosphate + fa12coa → CoA + 1-anteisoheptadecanoyl-sn-glycerol 3-phosphate in the cytosol. anteisoheptadecanoyl-glycerol-3-phosphate O-acyltransferase (EC 2.3.1.15), no gene assigned.
- fa12coa + 1-anteisoheptadecanoyl-sn-glycerol 3-phosphate → CoA + 1,2-dianteisoheptadecanoyl-sn-glycerol 3-phosphate in the cytosol. anteisoheptadecanoyl-1-acylglycerol-3-phosphate O-acyltransferase (EC 2.3.1.51), no gene assigned.
- ATP + CoA + H+ + fa11 → PPi + AMP + fa11coa in the cytosol. FACOAL170(ISO) (EC 6.2.1.3), no gene assigned.
- Glycerol-3-phosphate + fa11coa → CoA + 1-isoheptadecanoyl-sn-glycerol 3-phosphate in the cytosol. isoheptadecanoyl-glycerol-3-phosphate O-acyltransferase (EC 2.3.1.15), no gene assigned.
- fa11coa + 1-isoheptadecanoyl-sn-glycerol 3-phosphate → CoA + 1,2-diisoheptadecanoyl-sn-glycerol 3-phosphate in the cytosol. isoheptadecanoyl-1-acylglycerol-3-phosphate O-acyltransferase (EC 2.3.1.51), no gene assigned.
- CoA + Myristoyl-ACP ⇌ Myristoyl-CoA + ACP in the cytosol. tetradecanoyl-ACP:[acyl-carrier-protein] transferase (EC 2.3.1.1), no gene assigned.
- Glycerol-3-phosphate + Myristoyl-CoA → CoA + 1-tetradecanoyl-sn-glycerol 3-phosphate in the cytosol. myristoyl-glycerol-3-phosphate O-acyltransferase (EC 2.3.1.15), no gene assigned.
- Myristoyl-ACP + 1-tetradecanoyl-sn-glycerol 3-phosphate → ACP + 1,2-ditetradecanoyl-sn-glycerol 3-phosphate in the cytosol. 1-tetradecanoyl-sn-glycerol 3-phosphate O-acyltransferase (n-C14:0) (EC 2.3.1.51), no gene assigned.
- Tetradecenoyl-ACP + 1-tetradec-7-enoyl-sn-glycerol 3-phosphate ⇌ ACP + 1,2-ditetradec-7-enoyl-sn-glycerol 3-phosphate in the cytosol. 1-tetradec-7-enoyl-sn-glycerol 3-phosphate O-acyltransferase (n-C14:1) (EC 2.3.1.51), no gene assigned.
- Octadecenoyl-ACP + 1-octadec-11-enoyl-sn-glycerol 3-phosphate ⇌ ACP + 1,2-dioctadec-11-enoyl-sn-glycerol 3-phosphate in the cytosol. 1-octadec-7-enoyl-sn-glycerol 3-phosphate O-acyltransferase (n-C18:1) (EC 2.3.1.51), no gene assigned.
- Glycerol-3-phosphate + Tetradecenoyl-ACP ⇌ ACP + 1-tetradec-7-enoyl-sn-glycerol 3-phosphate in the cytosol. glycerol-3-phosphate acyltransferase (C14:1) (EC 2.3.1.15), no gene assigned.
- Glycerol-3-phosphate + Octadecenoyl-ACP ⇌ ACP + 1-octadec-11-enoyl-sn-glycerol 3-phosphate in the cytosol. glycerol-3-phosphate acyltransferase (C18:1) (EC 2.3.1.15), no gene assigned.
- Myristoyl-CoA + 1-tetradecanoyl-sn-glycerol 3-phosphate → CoA + 1,2-ditetradecanoyl-sn-glycerol 3-phosphate in the cytosol. myristoyl-1-acylglycerol-3-phosphate O-acyltransferase (EC 2.3.1.51), no gene assigned.
- NADH + NH3 + 2-Oxo acid → H2O + NAD + alpha-Amino acid in the cytosol. rxn05778 (EC 1.4.1.1, 1.4.1.2, 1.4.1.3, 1.4.1.4, 1.4.1.5, 1.4.1.7, 1.4.1.8, 1.4.1.9, 1.4.1.10, 1.4.1.12, 1.4.1.15, 1.4.1.19, 1.4.1.20), no gene assigned.
- NADPH + NH3 + 2-Oxo acid → H2O + NADP + alpha-Amino acid in the cytosol. rxn05779 (EC 1.4.1.1, 1.4.1.2, 1.4.1.3, 1.4.1.4, 1.4.1.5, 1.4.1.7, 1.4.1.8, 1.4.1.9, 1.4.1.10, 1.4.1.12, 1.4.1.15, 1.4.1.19, 1.4.1.20), no gene assigned.
- H2O + Acyl-CoA → CoA + Carboxylic acid + H+ in the cytosol. Acyl-CoA hydrolase (EC 3.1.2.18, 3.1.2.19, 3.1.2.20), no gene assigned.
- H2O + NAD + RCHO → NADH + Carboxylic acid + 2 H+ in the cytosol. Aldehyde:NAD+ oxidoreductase (EC 1.2.1.3), no gene assigned.
- H2O + Acyl phosphate → Phosphate + Carboxylic acid + 2 H+ in the cytosol. Acyl phosphate phosphohydrolase (EC 3.6.1.7), no gene assigned.
- H2O + Phosphate monoester → Phosphate + Alcohol + H+ in the cytosol. Orthophosphoric-monoester phosphohydrolase (alkaline optimum) (EC 3.1.3.1, 3.1.3.2), no gene assigned.
- H2O + Alcohol + R-S-S-R → 2 RSH + ROOH in the cytosol. thiol-containing-reductant:hydroperoxide oxidoreductase (EC 1.11.1.15), no gene assigned.
- 2 RSH + ROOH ⇌ H2O + ROH + R-S-S-R in the cytosol. thiol-containing-reductant:hydroperoxide oxidoreductase (EC 1.11.1.15), no gene assigned.
- H2O + Carboxylic ester → Carboxylic acid + Alcohol + H+ in the cytosol. Carboxylic-ester hydrolase (EC 3.1.1.1), no gene assigned.
- 2 S-Adenosyl-L-methionine + S + Dethiobiotin → 2 L-Methionine + BIOT + 2 5'-Deoxyadenosine in the cytosol. Dethiobiotin:sulfur sulfurtransferase (EC 2.8.1.6), no gene assigned.
- S-Adenosyl-L-methionine + Dihydroflavodoxin + [Formate C-acetyltransferase]-glycine ⇌ L-Methionine + 5'-Deoxyadenosine + Flavodoxin semiquinone + [Formate C-acetyltransferase]-glycin-2-yl radical in the cytosol. Formate acetyltransferase-glycine (EC 1.97.1.4), no gene assigned.
- H2O + L-Methionine + trdox ⇌ trdrd + L-Methionine (S)-S-oxide in the cytosol. L-methionine:thioredoxin-disulfide S-oxidoreductase (EC 1.8.4.11, 1.8.4.13), no gene assigned.
- H2S2O3 + O-Acetyl-L-serine + trdrd → Acetate + Sulfite + L-Cysteine + trdox in the cytosol. cysteine synthase (Thiosulfate) (EC 4.2.99.8, 2.5.1.47, 2.5.1.49), no gene assigned.
- H2O + trdox + Peptide-L-methionine ⇌ trdrd + Peptide-L-methionine (S)-S-oxide in the cytosol. peptide-L-methionine:thioredoxin-disulfide S-oxidoreductase (EC 1.8.4.11), no gene assigned.
- Ribonucleoside triphosphate + trdrd → H2O + 2'-Deoxyribonucleoside triphosphate + trdox in the cytosol. 2'-Deoxyribonucleoside triphosphate:oxydized-thioredoxin (EC 1.17.4.2), no gene assigned.
- H2O + trdox + Peptide-L-methionine ⇌ trdrd + Peptide-L-methionine (R)-S-oxide in the cytosol. peptide-methionine:thioredoxin-disulfide S-oxidoreductase (EC 1.8.4.12), no gene assigned.
- NADH + H+ + trans-2,3-Dehydroacyl-[acyl-carrier protein] → NAD + Acyl-[acyl-carrier protein] in the cytosol. acyl-[acyl-carrier-protein]:NAD+ oxidoreductase (EC 1.3.1.9), no gene assigned.
- NADH + H+ + Q → NAD + QH2 in the cytosol. NADH:ubiquinone oxidoreductase (EC 1.6.5.3), no gene assigned.
- H2O + Protein tyrosine phosphate → Phosphate + H+ + Protein tyrosine in the cytosol. Protein-tyrosine-phosphate phosphohydrolase (EC 3.1.3.48), no gene assigned.
- H2O + Protein glutamine → NH3 + Protein glutamate in the cytosol. Protein glutamine amidohydrolase (EC 3.5.1.44), no gene assigned.
- S-Adenosyl-L-methionine + Protein glutamate → S-Adenosyl-homocysteine + Protein glutamate methyl ester in the cytosol. S-Adenosyl-L-methionine:protein-L-glutamate O-methyltransferase (EC 2.1.1.80), no gene assigned.
- H2O + Protein glutamate methyl ester ⇌ H+ + Methanol + Protein glutamate in the cytosol. Protein-L-glutamate-O4-methyl-ester acylhydrolase (EC 3.1.1.61), no gene assigned.
- S-Adenosyl-L-methionine + DNA adenine → S-Adenosyl-homocysteine + H+ + DNA 6-methylaminopurine in the cytosol. rxn06285 (EC 2.1.1.72), no gene assigned.
- tRNA uridine → tRNA pseudouridine in the cytosol. tRNA-uridine uracilmutase (EC 5.4.99.12), no gene assigned.
- H2O + alpha-L-Fucoside → Alcohol + L-Fucose in the cytosol. alpha-L-fucoside fucohydrolase (EC 3.2.1.51), no gene assigned.
- (R)-3-Hydroxyacyl-CoA ⇌ H2O + cis-2,3-Dehydroacyl-CoA in the cytosol. (3R)-3-Hydroxyacyl-CoA hydro-lyase (EC 4.2.1.17), no gene assigned.
- S-Adenosyl-L-methionine + Phospholipid olefinic fatty acid → S-Adenosyl-homocysteine + H+ + Phospholipid cyclopropane fatty acid in the cytosol. S-Adenosyl-L-methionine:unsaturated-phospholipid methyltransferase (EC 2.1.1.79), no gene assigned.
- 5-10-Methylenetetrahydrofolate + FADH2 + tRNA UpsiC → FAD + Tetrahydrofolate + tRNA TpsiC in the cytosol. 5,10-Methylenetetrahydrofolate:tRNA-UpsiC (EC 2.1.1.74), no gene assigned.
- H2O + S-(2-Hydroxyacyl)glutathione → GSH + 2-Hydroxy carboxylate in the cytosol. S-(2-Hydroxyacyl)glutathione hydrolase (EC 3.1.2.6), no gene assigned.
- 2 GSH + 2 H+ + Arsenate ⇌ H2O + Oxidized glutathione + Arsenite in the cytosol. arsenate reductase (EC 1.20.4.1), no gene assigned.
- NADH + H+ + Oxidized glutathione → NAD + 2 GSH in the cytosol. glutathione:NAD+ oxidoreductase (EC 1.8.1.7), no gene assigned.
- H2O + N-Substituted aminoacyl-tRNA → H+ + tRNA + N-Substituted amino acid in the cytosol. Aminoacyl-tRNA aminoacylhydrolase (EC 3.1.1.29), no gene assigned.
- H2O + Formyl-L-methionyl peptide ⇌ Formate + H+ + Methionyl peptide in the cytosol. Formyl-L-methionyl peptide amidohydrolase (EC 3.5.1.88), no gene assigned.
- 2 H+ + O2- + Reduced rubredoxin ⇌ H2O2 + Oxidized rubredoxin in the cytosol. rubredoxin:superoxide oxidoreductase (EC 1.15.1.2), no gene assigned.
- H2O + Amide → NH3 + Carboxylic acid in the cytosol. rxn07056 (EC 3.5.1.1, 3.5.1.2, 3.5.1.3, 3.5.1.4, 3.5.1.5, 3.5.1.6, 3.5.1.12, 3.5.1.19, 3.5.1.20, 3.5.1.29, 3.5.1.30, 3.5.1.35, 3.5.1.38, 3.5.1.42, 3.5.1.43, 3.5.1.44), no gene assigned.
- NADH + H+ + Chinone → NAD + Quinol in the cytosol. NADH:quinone oxidoreductase (EC 1.6.5.2), no gene assigned.
- 2 GTP ⇌ 2 PPi + cdiGMP in the cytosol. rxn07846 (EC 4.6.1.-), no gene assigned.
- H2O + cdiGMP ⇌ 5'-Phosphoguanylyl(3'->5')guanosine in the cytosol. cyclic bis(3->5')diguanylate 3-guanylylhydrolase (EC 3.1.4.52), no gene assigned.
- NADPH + H+ + 3-oxo-cis-dodec-5-enoyl-[acyl-carrier protein] → NADP + (R)-3-hydroxy-cis-dodec-5-enoyl-[acyl-carrier protein] in the cytosol. 3-oxoacyl-[acyl-carrier-protein] reductase (n-C12:1) (EC 1.1.1.100), no gene assigned.
- NADPH + H+ + 3-oxo-cis-myristol-7-eoyl-[acyl-carrier protein] → NADP + (R)-3-hydroxy-cis-myristol-7-eoyl-[acyl-carrier protein] in the cytosol. 3-oxoacyl-[acyl-carrier-protein] reductase (n-C14:1) (EC 1.1.1.100), no gene assigned.
- NADPH + H+ + 3-oxo-cis-palm-9-eoyl-[acyl-carrier protein] → NADP + (R)-3-hydroxy-cis-palm-9-eoyl-[acyl-carrier protein] in the cytosol. 3-oxoacyl-[acyl-carrier-protein] reductase (n-C16:1) (EC 1.1.1.100), no gene assigned.
- NADPH + H+ + 3-Oxooctadecanoyl-[acyl-carrier protein] → NADP + R-3-Hydroxyoctadecanoyl-acyl-carrierprotein- in the cytosol. 3-oxoacyl-[acyl-carrier-protein] reductase (n-C18:0) (EC 1.1.1.100), no gene assigned.
- NADPH + H+ + 3-oxo-cis-vacc-11-enoyl-[acyl-carrier protein] → NADP + (R)-3-hydroxy-cis-vacc-11-enoyl-[acyl-carrier protein] in the cytosol. 3-oxoacyl-[acyl-carrier-protein] reductase (n-C18:1) (EC 1.1.1.100), no gene assigned.
- NADPH + H+ + Acetoacetyl-ACP → NADP + (R)-3-Hydroxyacyl-[acyl-carrier protein] in the cytosol. 3-oxoacyl-[acyl-carrier-protein] reductase (n-C4:0) (EC 1.1.1.100), no gene assigned.
- H2O + Arbutin-6P → D-glucose-6-phosphate + Quinol in the cytosol. Arbutin 6-phosphate glucohydrolase (EC 3.2.1.86), no gene assigned.
- H2O + NAD + AIR → NADH + 2 Formate + 4 H+ + 4-Amino-5-phosphomethyl-2-methylpyrimidine in the cytosol. 4-amino-2-methyl-5-phosphomethylpyrimidine synthetase, no gene assigned.
- S-Adenosyl-L-methionine + S + Dethiobiotin → L-Methionine + H+ + BIOT + 5'-Deoxyadenosine in the cytosol. Biotin synthase (EC 2.8.1.6), no gene assigned.
- 2 S-Adenosyl-L-methionine + Phosphatidylglycerol dihexadec-9-enoyl → 2 S-Adenosyl-homocysteine + 2 H+ + cyclopropane phosphatidylglycerol dihexadec-9,10-cyclo-anoyl in the cytosol. cyclopropane fatty acid synthase (Phosphatidylglycerol, n-C16:0) (EC 2.1.1.79), no gene assigned.
- 2 S-Adenosyl-L-methionine + Phosphatidylglycerol dioctadec-11-enoyl → 2 S-Adenosyl-homocysteine + 2 H+ + cyclopropane phosphatidylglycerol dioctadec-11,12-cyclo-anoyl in the cytosol. cyclopropane fatty acid synthase (Phosphatidylglycerol, n-C18:0) (EC 2.1.1.79), no gene assigned.
- ATP + 1,2-Diacyl-sn-glycerol didodecanoyl → ADP + 1,2-didodecanoyl-sn-glycerol 3-phosphate in the cytosol. diacylglycerol kinase (n-C12:0) (EC 2.7.1.107), no gene assigned.
- ATP + 1,2-Diacyl-sn-glycerol ditetradecanoyl → ADP + 1,2-ditetradecanoyl-sn-glycerol 3-phosphate in the cytosol. diacylglycerol kinase (n-C14:0) (EC 2.7.1.107), no gene assigned.
- ATP + 1,2-Diacyl-sn-glycerol ditetradec-7-enoyl → ADP + 1,2-ditetradec-7-enoyl-sn-glycerol 3-phosphate in the cytosol. diacylglycerol kinase (n-C14:1) (EC 2.7.1.107), no gene assigned.
- ATP + 1,2-Diacyl-sn-glycerol dihexadecanoyl → ADP + 1,2-dihexadecanoyl-sn-glycerol 3-phosphate in the cytosol. diacylglycerol kinase (n-C16:0) (EC 2.7.1.107), no gene assigned.
- ATP + 1,2-Diacyl-sn-glycerol dihexadec-9-enoyl → ADP + 1,2-dihexadec-9-enoyl-sn-glycerol 3-phosphate in the cytosol. diacylglycerol kinase (n-C16:1) (EC 2.7.1.107), no gene assigned.
- ATP + 1,2-Diacyl-sn-glycerol dioctadecanoyl → ADP + 1,2-dioctadecanoyl-sn-glycerol 3-phosphate in the cytosol. diacylglycerol kinase (n-C18:0) (EC 2.7.1.107), no gene assigned.
- ATP + 1,2-Diacyl-sn-glycerol dioctadec-11-enoyl → ADP + 1,2-dioctadec-11-enoyl-sn-glycerol 3-phosphate in the cytosol. diacylglycerol kinase (n-C18:1) (EC 2.7.1.107), no gene assigned.
- NADH + H+ + trans-3-cis-5-dodecenoyl-[acyl-carrier protein] → NAD + cis-dodec-5-enoyl-[acyl-carrier protein] in the cytosol. enoyl-[acyl-carrier-protein] reductase (NADH) (n-C12:1) (EC 1.3.1.9), no gene assigned.
- NADH + H+ + trans-3-cis-7-myristoleoyl-[acyl-carrier protein] → NAD + Tetradecenoyl-ACP in the cytosol. enoyl-[acyl-carrier-protein] reductase (NADH) (n-C14:1) (EC 1.3.1.9), no gene assigned.
- NADH + H+ + trans-3-cis-9-palmitoleoyl-[acyl-carrier protein] → NAD + Hexadecenoyl-ACP in the cytosol. enoyl-[acyl-carrier-protein] reductase (NADH) (n-C16:1) (EC 1.3.1.9), no gene assigned.
- Hexadecenoyl-ACP + 1-hexadec-9-enoyl-sn-glycerol 3-phosphate → ACP + 1,2-dihexadec-9-enoyl-sn-glycerol 3-phosphate in the cytosol. 1-hexadec-7-enoyl-sn-glycerol 3-phosphate O-acyltransferase (n-C16:1) (EC 2.3.1.51), no gene assigned.
- Glycerol-3-phosphate + Hexadecenoyl-ACP → ACP + 1-hexadec-9-enoyl-sn-glycerol 3-phosphate in the cytosol. glycerol-3-phosphate acyltransferase (C16:1) (EC 2.3.1.15), no gene assigned.
- NADH + H+ + trans-octadec-2-enoyl-[acyl-carrier protein] → NAD + Octadecanoyl-ACP in the cytosol. enoyl-[acyl-carrier-protein] reductase (NADH) (n-C18:0) (EC 1.3.1.9), no gene assigned.
- Octadecanoyl-ACP + 1-octadecanoyl-sn-glycerol 3-phosphate → ACP + 1,2-dioctadecanoyl-sn-glycerol 3-phosphate in the cytosol. 1-octadecanoyl-sn-glycerol 3-phosphate O-acyltransferase (n-C18:0) (EC 2.3.1.51), no gene assigned.
- Glycerol-3-phosphate + Octadecanoyl-ACP → ACP + 1-octadecanoyl-sn-glycerol 3-phosphate in the cytosol. glycerol-3-phosphate acyltransferase (C18:0) (EC 2.3.1.15), no gene assigned.
- strcoa + 1-octadecanoyl-sn-glycerol 3-phosphate → CoA + 1,2-dioctadecanoyl-sn-glycerol 3-phosphate in the cytosol. stearoyl-1-acylglycerol-3-phosphate O-acyltransferase (EC 2.3.1.51), no gene assigned.
- NADH + H+ + trans-3-cis-11-vacceoyl-[acyl-carrier protein] → NAD + Octadecenoyl-ACP in the cytosol. enoyl-[acyl-carrier-protein] reductase (NADH) (n-C18:1) (EC 1.3.1.9), no gene assigned.
- H2O + (2E)-Octadecenoyl-CoA → (S)-3-Hydroxyoctadecanoyl-CoA in the cytosol. 3-hydroxyacyl-CoA dehydratase (3-hydroxyoctadecanoyl-CoA) (EC 4.2.1.17), no gene assigned.
- ATP + CoA + H+ + Decanoate → PPi + AMP + Decanoyl-CoA in the cytosol. fatty-acid-CoA ligase (decanoate transport via vectoral Co-A coupling) (EC 6.2.1.3), no gene assigned.
- ATP + CoA + H+ + ddca → PPi + AMP + Lauroyl-CoA in the cytosol. fatty-acid-CoA ligase (dodecanoate transport via vectoral Co-A coupling) (EC 6.2.1.3), no gene assigned.
- ATP + CoA + H+ + tetradecenoate → PPi + AMP + Tetradecenoyl-CoA in the cytosol. fatty-acid-CoA ligase (tetradecenoate transport via vectoral Co-A coupling) (EC 6.2.1.3), no gene assigned.
- ATP + CoA + H+ + hexadecenoate → PPi + AMP + Hexadecenoyl-CoA in the cytosol. fatty-acid-CoA ligase (hexadecenoate transport via vectoral Co-A coupling) (EC 6.2.1.3), no gene assigned.
- ATP + CoA + H+ + ocdca → PPi + AMP + strcoa in the cytosol. fatty-acid-CoA ligase (octadecanoate transport via vectoral Co-A coupling) (EC 6.2.1.3), no gene assigned.
- ATP + CoA + H+ + octadecenoate → PPi + AMP + Octadecenoyl-CoA in the cytosol. fatty-acid-CoA ligase (octadecenoate transport via vectoral Co-A coupling) (EC 6.2.1.3), no gene assigned.
- ATP + CoA + H+ + Hexanoate → PPi + AMP + Hexanoyl-CoA in the cytosol. fatty-acid-CoA ligase (hexanoate transport via vectoral Co-A coupling) (EC 6.2.1.3), no gene assigned.
- ATP + CoA + H+ + octanoate → PPi + AMP + Octanoyl-CoA in the cytosol. fatty-acid-CoA ligase (octanoate transport via vectoral Co-A coupling) (EC 6.2.1.3), no gene assigned.
- Glycerol-3-phosphate + Dodecanoyl-ACP → ACP + 1-dodecanoyl-sn-glycerol 3-phosphate in the cytosol. glycerol-3-phosphate acyltransferase (C12:0) (EC 2.3.1.15), no gene assigned.
- Dodecanoyl-ACP + 1-dodecanoyl-sn-glycerol 3-phosphate → ACP + 1,2-didodecanoyl-sn-glycerol 3-phosphate in the cytosol. 1-tetradecanoyl-sn-glycerol 3-phosphate O-acyltransferase (n-C12:0) (EC 2.3.1.51), no gene assigned.
- Glycerol-3-phosphate + Myristoyl-ACP → ACP + 1-tetradecanoyl-sn-glycerol 3-phosphate in the cytosol. glycerol-3-phosphate acyltransferase (C14:0) (EC 2.3.1.15), no gene assigned.
- Glycerol-3-phosphate + Palmitoyl-ACP → ACP + 1-hexadecanoyl-sn-glycerol 3-phosphate in the cytosol. glycerol-3-phosphate acyltransferase (C16:0) (EC 2.3.1.15), no gene assigned.
- Palmitoyl-ACP + 1-hexadecanoyl-sn-glycerol 3-phosphate → ACP + 1,2-dihexadecanoyl-sn-glycerol 3-phosphate in the cytosol. 1-hexadecanoyl-sn-glycerol 3-phosphate O-acyltransferase (n-C16:0) (EC 2.3.1.51), no gene assigned.
- Palmitoyl-CoA + 1-hexadecanoyl-sn-glycerol 3-phosphate → CoA + 1,2-dihexadecanoyl-sn-glycerol 3-phosphate in the cytosol. palmitoyl-1-acylglycerol-3-phosphate O-acyltransferase (EC 2.3.1.51), no gene assigned.
- ATP + L-Lysine + H+ + tRNA(Lys) → PPi + AMP + L-Lysine-tRNA (Lys) in the cytosol. Lysyl-tRNA synthetase (EC 6.1.1.6), no gene assigned.
- H2O + two disacharide linked murein units, pentapeptide crosslinked tetrapeptide (A2pm->D-ala) (middle of chain) ⇌ Ala-Ala + two disacharide linked murein units, tripeptide crosslinked tetrapeptide (A2pm->D-ala) (middle of chain) in the cytosol. murein L,D-carboxypeptidase (murein5px4p) (periplasm) (EC 3.4.17.13), no gene assigned.
- H2O + two linked disacharide pentapeptide murein units (uncrosslinked, middle of chain) ⇌ Ala-Ala + two linked disacharide pentapeptide and tripeptide murein units (uncrosslinked, middle of chain) in the cytosol. murein L,D-carboxypeptidase (murein5p5p) (periplasm) (EC 3.4.17.13), no gene assigned.
- H2O + two disacharide linked murein units, pentapeptide corsslinked tripeptide (A2pm->A2pm) (middle of chain) ⇌ Ala-Ala + two disacharide linked murein units, tripeptide crosslinked tripeptide (A2pm->A2pm) (middle of chain) in the cytosol. murein L,D-carboxypeptidase (murein5px3p) (periplasm) (EC 3.4.17.13), no gene assigned.
- H2O + dIMP → Phosphate + H+ + Deoxyinosine in the cytosol. 5'-nucleotidase (dIMP) (EC 3.1.3.5), no gene assigned.
- H2O + GTP → H+ + Guanosine + Triphosphate in the cytosol. Nucleoside triphosphate tripolyhydrolase (EC 3.1.5.1), no gene assigned.
- NADH + H+ + L-Sorbose → NAD + D-Gulitol in the cytosol. L-sorbitol dehydrogenase (L-sorbose-producing) (EC 1.1.1.14), no gene assigned.
- Amylose ⇌ Glycogen in the cytosol. 1,4-alpha-glucan branching enzyme (EC 2.4.1.18), no gene assigned.
- Phosphate + H+ + Glycogen ⇌ Glucose-1-phosphate + glycogen(n-1) in the cytosol. cpd00155 phosphorylase (EC 2.4.1.1), no gene assigned.
- Phosphate + H+ + branching glycogen ⇌ Glucose-1-phosphate + glycogen(n-1)branch in the cytosol. glycogen phosphorylase (EC 2.4.1.1), no gene assigned.
- ADPglucose + glycogen(n-1) ⇌ ADP + Glycogen in the cytosol. glycogen synthase (ADPGlc) (EC 2.4.1.21), no gene assigned.
- Glycogen ⇌ branching glycogen in the cytosol. 1,4-alpha-glucan branching enzyme (glycogen -> bglycogen) (EC 2.4.1.18), no gene assigned.
- NADH + L-Glutamyl 5-phosphate ⇌ NAD + Phosphate + L-Glutamate5-semialdehyde in the cytosol. glutamate-5-semialdehyde dehydrogenase (EC 1.2.1.41), no gene assigned.
- ATP + CoA + H+ + hexacosanoate → PPi + AMP + Hexacosanoyl-CoA in the cytosol. fatty-acid--CoA ligase (n-C26:0), peroxisomal (EC 6.2.1.3), no gene assigned.
- ATP + CoA + H+ + tetracosanoate → PPi + AMP + Lignoceroyl-CoA in the cytosol. fatty-acid--CoA ligase (n-C24:0), peroxisomal (EC 6.2.1.3), no gene assigned.
- ATP + CoA + H+ + octadecynoate → PPi + AMP + Octadecynoyl-CoA in the cytosol. fatty-acid--CoA ligase (octadecynoate) (EC 6.2.1.3), no gene assigned.
- H2O + trans-Hexacos-2-enoyl-CoA ⇌ (S)-3-Hydroxyhexacosyl-CoA in the cytosol. 3-hydroxyacyl-CoA dehydratase (3-hydroxyhexacosyl-CoA), peroxisomal (EC 4.2.1.17), no gene assigned.
- NADH + H+ + Ubiquinone-6 → NAD + Ubiquinol-6 in the cytosol. NADH dehydrogenase, mitochondrial (EC 1.6.99.3), no gene assigned.
- S + Dethiobiotin → 2 H+ + BIOT in the cytosol. biotin synthase (EC 2.8.1.6), no gene assigned.
- 2,3-Dihydroxy-3-methylvalerate → H2O + (R)-2-Oxo-3-methylpentanoate in the cytosol. dihydroxy-acid dehydratase (2,3-dihydroxy-3-methylpentanoate) (EC 4.2.1.9), no gene assigned.
- Starch ⇌ Dextrin in the cytosol. alpha-amylase (EC 3.2.1.1), no gene assigned.
- H2O + Salicin-6P → D-glucose-6-phosphate + Saligenin in the cytosol. Salicin 6-phosphate glucohydrolase (EC 3.2.1.86), no gene assigned.
- H2O + 1,4-beta-D-Xylan ⇌ Xylose in the cytosol. xylan 1,4-beta-xylosidase (EC 3.2.1.37), no gene assigned.
- ATP + CoA + Fatty acid (Iso-C16:1) → PPi + AMP + Iso-C16:1 CoA in the cytosol. fatty-acid--CoA ligase (Iso-C16:1) (EC 6.2.1.3), no gene assigned.
- ATP + CoA + Fatty acid (Anteiso-C17:1) → PPi + AMP + Anteiso-C17:1 CoA in the cytosol. fatty-acid--CoA ligase (anteiso-C17:1) (EC 6.2.1.3), no gene assigned.
- ATP + CoA + Fatty acid (Iso-C17:1) → PPi + AMP + Iso-C17:1 CoA in the cytosol. fatty-acid--CoA ligase (Iso-C17:1) (EC 6.2.1.3), no gene assigned.
- H2O + CMP + H+ → NH3 + UMP in the cytosol. dCMP deaminase (CMP) (EC 3.5.4.12), no gene assigned.
- NAD + GTP → NADP + GDP in the cytosol. NAD kinase (GTP) (EC 2.7.1.23), no gene assigned.
- NAD + dGTP → NADP + dGDP in the cytosol. NAD kinase (dGTP) (EC 2.7.1.23), no gene assigned.
- NAD + TTP → NADP + dTDP in the cytosol. NAD kinase (dTTP) (EC 2.7.1.23), no gene assigned.
- 3 H2O + 2,3-diketo5-methylthio-1-phosphopentane → Phosphate + Formate + 7 H+ + 4-methylthio 2-oxobutyrate in the cytosol. 2,3-diketo-5-methylthio-1-phosphopentane degradation reaction, no gene assigned.
- H2O + ATP + Cbl ⇌ Phosphate + PPi + Calomide in the cytosol. cob(I)alamin adenosyltransferase (EC 2.5.1.17), no gene assigned.
- L-Serine + CDP-diacylglycerol → CMP + phosphatidylserine (Ecoli) in the cytosol. Phosphatidylserine syntase (Ecoli) (EC 2.7.8.8), no gene assigned.
- H+ + phosphatidylserine (Ecoli) → CO2 + Phosphatidylethanolamine (Ecoli) in the cytosol. Phosphatidylserine decarboxylase (Ecoli) (EC 4.1.1.65), no gene assigned.
- 45 CDPglycerol + N-Acetyl-beta-D-mannosaminyl-1,4-N-acetyl-D- glucosaminyldiphosphoundecaprenol → 45 CMP + Prenol-45n teichoic acid in the cytosol. CDP-glycerol:poly(glycerophosphate) glycerophosphotransferase (EC 2.7.8.12), no gene assigned.
- Glycerol-3-phosphate + Palmitoyl-CoA → CoA + 1-hexadecanoyl-sn-glycerol 3-phosphate in the cytosol. palmitoyl-glycerol-3-phosphate O-acyltransferase (EC 2.3.1.15), no gene assigned.
- CO2 + Diisoheptadecanoylphosphatidylethanolamine → 2 H+ + Diisoheptadecanoylphosphatidylserine in the cytosol. isoheptadecanoyl-phosphatidylserine decarboxylase (EC 4.1.1.65), no gene assigned.
- CO2 + Dianteisoheptadecanoylphosphatidylethanolamine → 2 H+ + Dianteisoheptadecanoylphosphatidylserine in the cytosol. anteisoheptadecanoyl-phosphatidylserine decarboxylase (EC 4.1.1.65), no gene assigned.
- CO2 + Diisotetradecanoylphosphatidylethanolamine → 2 H+ + Diisotetradecanoylphosphatidylserine in the cytosol. isotetradecanoyl-phosphatidylserine decarboxylase (EC 4.1.1.65), no gene assigned.
- CO2 + Diisopentadecanoylphosphatidylethanolamine → 2 H+ + Diisopentadecanoylphosphatidylserine in the cytosol. isopentadecanoyl-phosphatidylserine decarboxylase (EC 4.1.1.65), no gene assigned.
- CO2 + Dianteisopentadecanoylphosphatidylethanolamine → 2 H+ + Dianteisopentadecanoylphosphatidylserine in the cytosol. anteisopentadecanoyl-phosphatidylserine decarboxylase (EC 4.1.1.65), no gene assigned.
- CO2 + Diisohexadecanoylphosphatidylethanolamine → 2 H+ + Diisohexadecanoylphosphatidylserine in the cytosol. isohexadecanoyl-phosphatidylserine decarboxylase (EC 4.1.1.65), no gene assigned.
- ATP + 1,2-Diisoheptadecanoyl-sn-glycerol → ADP + 1,2-diisoheptadecanoyl-sn-glycerol 3-phosphate in the cytosol. isoheptadecanoyl-Diacylglycerol kinase (EC 2.7.1.107), no gene assigned.
- ATP + 1,2-Dianteisoheptadecanoyl-sn-glycerol → ADP + 1,2-dianteisoheptadecanoyl-sn-glycerol 3-phosphate in the cytosol. anteisoheptadecanoyl-Diacylglycerol kinase (EC 2.7.1.107), no gene assigned.
- ATP + 1,2-Diisotetradecanoyl-sn-glycerol → ADP + 1,2-diisotetradecanoyl-sn-glycerol 3-phosphate in the cytosol. isotetradecanoyl-Diacylglycerol kinase (EC 2.7.1.107), no gene assigned.
- ATP + 1,2-Diisopentadecanoyl-sn-glycerol → ADP + 1,2-diisopentadecanoyl-sn-glycerol 3-phosphate in the cytosol. isopentadecanoyl-Diacylglycerol kinase (EC 2.7.1.107), no gene assigned.
- ATP + 1,2-Dianteisopentadecanoyl-sn-glycerol → ADP + 1,2-dianteisopentadecanoyl-sn-glycerol 3-phosphate in the cytosol. anteisopentadecanoyl-Diacylglycerol kinase (EC 2.7.1.107), no gene assigned.
- ATP + 1,2-Diisohexadecanoyl-sn-glycerol → ADP + 1,2-diisohexadecanoyl-sn-glycerol 3-phosphate in the cytosol. isohexadecanoyl-Diacylglycerol kinase (EC 2.7.1.107), no gene assigned.
- 24 CDPglycerol + Diglucosyl-1,2 dipalmitoylglycerol → 24 CMP + Palmitoyllipoteichoic acid (n=24), linked, unsubstituted in the cytosol. palmitoyl-lipoteichoic acid synthesis (n=24), linked, unsubstituted (EC 2.7.8.12), no gene assigned.
- 24 CDPglycerol + Diglucosyl-1,2 dimyristoylglycerol → 24 CMP + Myristoyllipoteichoic acid (n=24), linked, unsubstituted in the cytosol. myristoyl-lipoteichoic acid synthesis (n=24), linked, unsubstituted (EC 2.7.8.12), no gene assigned.
- 24 CDPglycerol + Diglucosyl-1,2 distearoylglycerol → 24 CMP + Stearoyllipoteichoic acid (n=24), linked, unsubstituted in the cytosol. stearoyl-lipoteichoic acid synthesis (n=24), linked, unsubstituted (EC 2.7.8.12), no gene assigned.
- 24 CDPglycerol + Diglucosyl-1,2 diisoheptadecanoylglycerol → 24 CMP + Isoheptadecanoyllipoteichoic acid (n=24), linked, unsubstituted in the cytosol. isoheptadecanoyl-lipoteichoic acid synthesis (n=24), linked, unsubstituted (EC 2.7.8.12), no gene assigned.
- 24 CDPglycerol + Diglucosyl-1,2 dianteisoheptadecanoylglycerol → 24 CMP + Anteisoheptadecanoyllipoteichoic acid (n=24), linked, unsubstituted in the cytosol. anteisoheptadecanoyl-lipoteichoic acid synthesis (n=24), linked, unsubstituted (EC 2.7.8.12), no gene assigned.
- 24 CDPglycerol + Diglucosyl-1,2 diisotetradecanoylglycerol → 24 CMP + Isotetradecanoyllipoteichoic acid (n=24), linked, unsubstituted in the cytosol. isotetradecanoyl-lipoteichoic acid synthesis (n=24), linked, unsubstituted (EC 2.7.8.12), no gene assigned.
- 24 CDPglycerol + Diglucosyl-1,2 diisopentadecanoylglycerol → 24 CMP + Isopentadecanoyllipoteichoic acid (n=24), linked, unsubstituted in the cytosol. isopentadecanoyl-lipoteichoic acid synthesis (n=24), linked, unsubstituted (EC 2.7.8.12), no gene assigned.
- 24 CDPglycerol + Diglucosyl-1,2 dianteisopentadecanoylglycerol → 24 CMP + Anteisopentadecanoyllipoteichoic acid (n=24), linked, unsubstituted in the cytosol. anteisopentadecanoyl-lipoteichoic acid synthesis (n=24), linked, unsubstituted (EC 2.7.8.12), no gene assigned.
- 24 CDPglycerol + Diglucosyl-1,2 diisohexadecanoylglycerol → 24 CMP + Isohexadecanoyllipoteichoic acid (n=24), linked, unsubstituted in the cytosol. isohexadecanoyl-lipoteichoic acid synthesis (n=24), linked, unsubstituted (EC 2.7.8.12), no gene assigned.
- ATP + CoA + H+ + fa1 → PPi + AMP + Iso-C14:0 CoA in the cytosol. fatty-acid--CoA ligase (Iso-C14:0) (EC 6.2.1.3), no gene assigned.
- ATP + CoA + H+ + fa4 → PPi + AMP + Anteiso-C15:0 CoA in the cytosol. fatty-acid--CoA ligase (anteiso-C15:0) (EC 6.2.1.3), no gene assigned.
- ATP + CoA + H+ + fa3 → PPi + AMP + Iso-C15:0 CoA in the cytosol. fatty-acid--CoA ligase (Iso-C15:0) (EC 6.2.1.3), no gene assigned.
- ATP + CoA + H+ + fa6 → PPi + AMP + Iso-C16:0 CoA in the cytosol. fatty-acid--CoA ligase (Iso-C16:0) (EC 6.2.1.3), no gene assigned.
- ATP + CoA + H+ + fa12 → PPi + AMP + Anteiso-C17:0 CoA in the cytosol. fatty-acid--CoA ligase (anteiso-C17:0) (EC 6.2.1.3), no gene assigned.
- ATP + CoA + H+ + fa11 → PPi + AMP + Iso-C17:0 CoA in the cytosol. fatty-acid--CoA ligase (Iso-C17:0) (EC 6.2.1.3), no gene assigned.
- Protoporphyrin + Iron(II) mycobactin T ⇌ Heme + 2 H+ + mycobactin T in the cytosol. Ferrochelatase, no gene assigned.
- Fe2+ + Protoporphyrin ⇌ Heme + 2 H+ in the cytosol. ferrochelatase, no gene assigned.
- Iron(II) mycobactin T ⇌ Fe2+ + mycobactin T in the cytosol. Mycobactin Fe transfer, no gene assigned.
- 5-Dehydroquinate → H2O + 5-Dehydroshikimate in the cytosol. 3-dehydroquinate dehydratase, no gene assigned.
- NADPH + H+ + 5-Dehydroshikimate → NADP + Shikimate in the cytosol. Shikimate:NADP+ 5-oxidoreductase (EC 1.1.1.25), no gene assigned.
- S-Adenosyl-L-methionine + tRNA guanine → S-Adenosyl-homocysteine + H+ + tRNA containing N1-methylguanine in the cytosol. S-Adenosyl-L-methionine:tRNA (guanine-N1-)-methyltransferase (EC 2.1.1.31), no gene assigned.
- S-Adenosyl-L-methionine + tRNA guanine → S-Adenosyl-homocysteine + tRNA containing N7-methylguanine in the cytosol. S-Adenosyl-L-methionine:tRNA (guanine-N7-)-methyltransferase (EC 2.1.1.33), no gene assigned.
- PPi + AICAR ⇌ PRPP + C04051 in the cytosol. adenine phosphoribosyltransferase (EC 2.4.2.7), no gene assigned.
- H2O + Crotonyl-CoA ⇌ 3-Hydroxybutyryl-CoA in the cytosol. 3-Hydroxybutyryl-CoA-hydratase, no gene assigned.
- NAD + 3-Hydroxybutyryl-CoA ⇌ NADH + H+ + Acetoacetyl-CoA in the cytosol. 3-Hydroxybutyryl-CoA-reductase, no gene assigned.
- NADH + H+ + methylmenaquinone 7 → NAD + methymenaquinol 7 in the cytosol. NADH dehydrogenase (methylmenaquinone7 & no proton) (EC 1.6.99.3), no gene assigned.
- L-Proline + Ubiquinone-8 → H+ + 1-Pyrroline-5-carboxylate + Ubiquinol-8 in the cytosol. proline oxidase (EC 1.5.1.2), no gene assigned.
- NAD + H+ + 2 O2- → NADH + 2 O2 in the cytosol. rxn13770, no gene assigned.
- 2 Undecaprenyl-diphospho-N-acetylmuramoyl--N-acetylglucosamine-L-ala-D-glu-meso-2-6-diaminopimeloyl-D-ala-D-ala → 2 H+ + 2 Bactoprenyl diphosphate + two linked disacharide pentapeptide murein units (uncrosslinked, middle of chain) in the cytosol. Peptidoglycan subunit synthesis, no gene assigned.
- ATP + N-Acetyl-D-hexosamine ⇌ ADP + N-Acetyl-alpha-D-hexosamine 1-phosphate in the cytosol. ATP:N-acetyl-D-hexosamine 1-phosphotransferase (EC 2.7.1.162), no gene assigned.
- ATP + tRNA uridine + C15812 ⇌ PPi + AMP + C15811 + tRNA containing s2U in the cytosol. [enzyme]-S-sulfanylcysteine:tRNA-uridine sulfurtransferase(ATP-hydrolysing) (EC 2.8.1.4), no gene assigned.
- CoA + p-hydroxyphenylpyruvate + 2 ferredoxin (oxidized) 2[4Fe-4S] ⇌ CO2 + H+ + 4-Hydroxyphenylacetyl-CoA + 2 ferredoxin (reduced) 2[4Fe-4S] in the cytosol. indolepyruvate ferredoxin oxidoreductase (hydroxyphenylpyvurate), no gene assigned.
- ferredoxin (reduced) 2[4Fe-4S] ⇌ ferredoxin (oxidized) 2[4Fe-4S] in the cytosol. Ech Hydrogenase, no gene assigned.